One subsystem of AGORA2 Enterococcus faecium E1039, a genome-scale metabolic model of Enterococcus faecium E1039, version 2.01: 155 reactions and 182 genes.

1. 1,2 diacylglycerol transport (extracellular to cytoplasm, n-C18:0)
   1,2-Diacyl-sn-glycerol (dioctadecanoyl, n-C18:0) [extracellular space] -> 1,2-Diacyl-sn-glycerol (dioctadecanoyl, n-C18:0) [cytosol]

2. 1,5-Diaminopentane (cadaverine) export
   1,5-Diaminopentane [cytosol] -> 1,5-Diaminopentane [extracellular space]

3. 2-Oxobutanoate transport via proton symport, reversible
   2-Oxobutanoate [extracellular space] + H+ [extracellular space] <-> 2-Oxobutanoate [cytosol] + H+ [cytosol]

4. Acetaldehyde Reversible Transport
   Acetaldehyde [extracellular space] <-> Acetaldehyde [cytosol]

5. N-acetylglucosamine transport via proton symport irreversible
   N-acetyl-D-glucosamine [extracellular space] + H+ [extracellular space] -> N-acetyl-D-glucosamine [cytosol] + H+ [cytosol]

6. N-Acetyl-D-glucosamine transport via PEP:Pyr PTS, EC 2.7.1.69
   N-acetyl-D-glucosamine [extracellular space] + Phosphoenolpyruvate [cytosol] -> N-acetyl-D-glucosamine 6-phosphate(2-) [cytosol] + Pyruvate [cytosol]
   Genes: unknown gene and EFME1039_RS08255 and EFME1039_RS08255 and EFME1039_RS12950

7. R acetoin diffusion
   (R)-Acetoin [extracellular space] <-> (R)-Acetoin [cytosol]

8. acetate transporter
   Acetate [extracellular space] <-> Acetate [cytosol]

9. Adenosine Transport Cnt3
   Adenosine [extracellular space] + H+ [extracellular space] <-> Adenosine [cytosol] + H+ [cytosol]

10. Adenosylcobalamin transport via ABC system
   Adenosylcobalamin [extracellular space] + ATP [cytosol] + H2O [cytosol] -> Adenosylcobalamin [cytosol] + ADP [cytosol] + H+ [cytosol] + phosphate [cytosol]
   Genes: 645663.4.1834_58.peg

11. L-alanyl-L-aspartate transport via ABC system
   L-alanyl-L-aspartate [extracellular space] + ATP [cytosol] + H2O [cytosol] -> ADP [cytosol] + L-alanyl-L-aspartate [cytosol] + H+ [cytosol] + phosphate [cytosol]
   Genes: (EFME1039_RS15645 or EFME1039_RS13580) or (EFME1039_RS13590 or EFME1039_RS15635) or (EFME1039_RS13575 or EFME1039_RS15640) or (EFME1039_RS13595 or EFME1039_RS15620)

12. L-alanyl-L-glutamine transport via ABC system
   L-alanyl-L-glutamine [extracellular space] + ATP [cytosol] + H2O [cytosol] -> ADP [cytosol] + L-alanyl-L-glutamine [cytosol] + H+ [cytosol] + phosphate [cytosol]
   Genes: (EFME1039_RS13580 or EFME1039_RS15645) or (EFME1039_RS13590 or EFME1039_RS15635) or (EFME1039_RS13575 or EFME1039_RS15640) or (EFME1039_RS15620 or EFME1039_RS13595)

13. L-alanyl-L-glutamate transport via ABC system
   L-alanyl-L-glutamate [extracellular space] + ATP [cytosol] + H2O [cytosol] -> ADP [cytosol] + L-alanyl-L-glutamate [cytosol] + H+ [cytosol] + phosphate [cytosol]
   Genes: (EFME1039_RS15645 or EFME1039_RS13580) or (EFME1039_RS15635 or EFME1039_RS13590) or (EFME1039_RS15640 or EFME1039_RS13575) or (EFME1039_RS15620 or EFME1039_RS13595)

14. L-alanylglycine transport via ABC system
   L-alanylglycine [extracellular space] + ATP [cytosol] + H2O [cytosol] -> ADP [cytosol] + L-alanylglycine [cytosol] + H+ [cytosol] + phosphate [cytosol]
   Genes: (EFME1039_RS15645 or EFME1039_RS13580) or (EFME1039_RS13590 or EFME1039_RS15635) or (EFME1039_RS15640 or EFME1039_RS13575) or (EFME1039_RS15620 or EFME1039_RS13595)

15. L-alanyl-L-histidine transport via ABC system
   L-alanyl-L-histidine [extracellular space] + ATP [cytosol] + H2O [cytosol] -> ADP [cytosol] + L-alanyl-L-histidine [cytosol] + H+ [cytosol] + phosphate [cytosol]
   Genes: (EFME1039_RS15645 or EFME1039_RS13580) or (EFME1039_RS15635 or EFME1039_RS13590) or (EFME1039_RS15640 or EFME1039_RS13575) or (EFME1039_RS13595 or EFME1039_RS15620)

16. L-alanyl-L-leucine transport via ABC system
   L-alanyl-L-leucine [extracellular space] + ATP [cytosol] + H2O [cytosol] -> ADP [cytosol] + L-alanyl-L-leucine [cytosol] + H+ [cytosol] + phosphate [cytosol]
   Genes: (EFME1039_RS15645 or EFME1039_RS13580) or (EFME1039_RS13590 or EFME1039_RS15635) or (EFME1039_RS13575 or EFME1039_RS15640) or (EFME1039_RS15620 or EFME1039_RS13595)

17. Transport of Alanine via Pat4
   L-alanine [extracellular space] <-> L-alanine [cytosol]
   Genes: 645663.4.1370.peg or 645663.4.2080.peg or 645663.4.2200.peg

18. L-alanyl-L-threonine transport via ABC system
   L-alanyl-L-threonine [extracellular space] + ATP [cytosol] + H2O [cytosol] -> ADP [cytosol] + L-alanyl-L-threonine [cytosol] + H+ [cytosol] + phosphate [cytosol]
   Genes: (EFME1039_RS13580 or EFME1039_RS15645) or (EFME1039_RS13590 or EFME1039_RS15635) or (EFME1039_RS15640 or EFME1039_RS13575) or (EFME1039_RS15620 or EFME1039_RS13595)

19. arbutin transport via PEP:Pyr PTS
   Arbutin [extracellular space] + Phosphoenolpyruvate [cytosol] -> Arbutin 6-phosphate [cytosol] + Pyruvate [cytosol]
   Genes: (EFME1039_RS11630 or EFME1039_RS07335 or EFME1039_RS07135) and (EFME1039_RS11630 or EFME1039_RS07335 or EFME1039_RS07135) and EFME1039_RS12950 and (EFME1039_RS07335 or EFME1039_RS11630 or EFME1039_RS07135) and unknown gene

20. L-arabinose transport via ABC system, EC 3.6.3.17
   L-arabinose [extracellular space] + ATP [cytosol] + H2O [cytosol] -> ADP [cytosol] + L-arabinose [cytosol] + H+ [cytosol] + phosphate [cytosol]
   Genes: (EFME1039_RS15225 and EFME1039_RS15220 and EFME1039_RS15230) or EFME1039_RS10085 or EFME1039_RS04825 or EFME1039_RS04830

21. L arginine transport in via proton symport
   L-arginine [extracellular space] + H+ [extracellular space] -> L-arginine [cytosol] + H+ [cytosol]

22. Y+Lat2 Utilized Transport
   L-arginine [extracellular space] + Ornithine [cytosol] <-> L-arginine [cytosol] + Ornithine [extracellular space]
   Genes: 645663.4.1082.peg or 645663.4.1359.peg or 645663.4.1954.peg

23. arsenobetaine transport in via ABC system
   Arsenobetaine [extracellular space] + ATP [cytosol] + H2O [cytosol] -> ADP [cytosol] + Arsenobetaine [cytosol] + H+ [cytosol] + phosphate [cytosol]
   Genes: EFME1039_RS10070 and EFME1039_RS10065 and EFME1039_RS10070

24. Biotin transport via ABC system
   ATP [cytosol] + Biotin [extracellular space] + H2O [cytosol] -> ADP [cytosol] + Biotin [cytosol] + H+ [cytosol] + phosphate [cytosol]
   Genes: 645663.4.2060_16.peg

25. Calcium transport via proton antiport, irreversible
   calcium(2+) [extracellular space] + H+ [cytosol] -> calcium(2+) [cytosol] + H+ [extracellular space]

26. cadmium transport out via ABC system, EC 3.6.3.3, 3.6.3.46
   ATP [cytosol] + Cadmium [cytosol] + H2O [cytosol] -> ADP [cytosol] + Cadmium [extracellular space] + H+ [cytosol] + phosphate [cytosol]
   Genes: EFME1039_RS09100 or EFME1039_RS09105 or EFME1039_RS04980 or EFME1039_RS09130 or EFME1039_RS13090

27. cadmium transport out via antiport, reversible
   Cadmium [cytosol] + H+ [extracellular space] + potassium [extracellular space] <-> Cadmium [extracellular space] + H+ [cytosol] + potassium [cytosol]
   Genes: EFME1039_RS06625

28. potassium transport via uniport reversible (facilitated diffusion)
   potassium [extracellular space] <-> potassium [cytosol]

29. potassium proton antiporter irreversible
   H+ [extracellular space] + potassium [cytosol] -> H+ [cytosol] + potassium [extracellular space]
   Genes: (EFME1039_RS05900 or EFME1039_RS06925) or (EFME1039_RS06605 or WP_002339643.1)

30. Zinc transport out via antiport
   H+ [extracellular space] + potassium [extracellular space] + Zinc [cytosol] <-> H+ [cytosol] + potassium [cytosol] + Zinc [extracellular space]
   Genes: EFME1039_RS06625

31. zinc transport via ABC system, EC 3.6.3.5
   ATP [cytosol] + H2O [cytosol] + Zinc [extracellular space] -> ADP [cytosol] + H+ [cytosol] + phosphate [cytosol] + Zinc [cytosol]
   Genes: EFME1039_RS08450 and EFME1039_RS08460 and EFME1039_RS08455

32. cellobiose transport via PEPPyr PTS
   cellobiose [extracellular space] + Phosphoenolpyruvate [cytosol] -> 6-Phospho-beta-D-glucosyl-(1,4)-D-glucose [cytosol] + Pyruvate [cytosol]
   Genes: ((EFME1039_RS06385 or EFME1039_RS12260 or EFME1039_RS15170 or EFME1039_RS14305) and (EFME1039_RS14310 or EFME1039_RS14290 or EFME1039_RS09370 or EFME1039_RS08220 or EFME1039_RS12020 or EFME1039_RS12255 or EFME1039_RS06390 or EFME1039_RS15180 or EFME1039_RS05505)) or (EFME1039_RS15160 or EFME1039_RS12250 or EFME1039_RS14300 or EFME1039_RS06380 or EFME1039_RS11815)

33. L-cysteinylglycine transport via ABC system
   ATP [cytosol] + L-cysteinylglycine [extracellular space] + H2O [cytosol] -> ADP [cytosol] + L-cysteinylglycine [cytosol] + H+ [cytosol] + phosphate [cytosol]
   Genes: (EFME1039_RS15645 or EFME1039_RS13580) or (EFME1039_RS13590 or EFME1039_RS15635) or (EFME1039_RS13575 or EFME1039_RS15640) or (EFME1039_RS15620 or EFME1039_RS13595)

34. choline transport via ABC system
   ATP [cytosol] + Choline [extracellular space] + H2O [cytosol] -> ADP [cytosol] + Choline [cytosol] + H+ [cytosol] + phosphate [cytosol]
   Genes: EFME1039_RS14005 and EFME1039_RS14010 and EFME1039_RS14020 and EFME1039_RS14015

35. choline transport via proton symport, reversible
   Choline [extracellular space] + H+ [extracellular space] <-> Choline [cytosol] + H+ [cytosol]
   Genes: EFME1039_RS06935

36. Choline ABC transport
   ATP [cytosol] + Choline sulfate [extracellular space] + H2O [cytosol] -> ADP [cytosol] + Choline sulfate [cytosol] + H+ [cytosol] + phosphate [cytosol]
   Genes: EFME1039_RS14015 and EFME1039_RS14005 and EFME1039_RS14020 and EFME1039_RS14010

37. CO2 Transporter via Diffusion
   CO2 [extracellular space] <-> CO2 [cytosol]

38. cobalt transport in/out via permease (no H+)
   Co2+ [cytosol] <-> Co2+ [extracellular space]
   Genes: EFME1039_RS06255

39. L-carnitine transport via ABC system
   ATP [cytosol] + L-Carnitine [extracellular space] + H2O [cytosol] -> ADP [cytosol] + L-Carnitine [cytosol] + H+ [cytosol] + phosphate [cytosol]
   Genes: EFME1039_RS14020 and EFME1039_RS14005 and EFME1039_RS14010 and EFME1039_RS14015

40. Crotono-betaine ABC transport
   ATP [cytosol] + crotonobetaine [extracellular space] + H2O [cytosol] -> ADP [cytosol] + crotonobetaine [cytosol] + H+ [cytosol] + phosphate [cytosol]
   Genes: EFME1039_RS10070 and EFME1039_RS10070 and EFME1039_RS10065

41. D-Alanine Transport via Proton Symport
   D-alanine [extracellular space] + H+ [extracellular space] <-> D-alanine [cytosol] + H+ [cytosol]
   Genes: (EFME1039_RS13815 or EFME1039_RS14370) or (unknown gene and (EFME1039_RS13815 or EFME1039_RS14370))

42. Dextrin uptake via ABC transporter
   ATP [cytosol] + Dextrin [extracellular space] + H2O [cytosol] -> ADP [cytosol] + Dextrin [cytosol] + H+ [cytosol] + phosphate [cytosol]

43. Gemcitabine (2,2-difluorodeoxycytidine) Purine nucleoside ABC transporter
   ATP [cytosol] + Gemcitabine [extracellular space] + H2O [cytosol] -> ADP [cytosol] + Gemcitabine [cytosol] + H+ [cytosol] + phosphate [cytosol]

44. 2,2-Difluorodeoxyuridine export
   2,2-Difluorodeoxyuridine [cytosol] -> 2,2-Difluorodeoxyuridine [extracellular space]

45. L-Dopa/Dopamine antiport
   L-dopa [extracellular space] + Dopamine [cytosol] <-> L-dopa [cytosol] + Dopamine [extracellular space]
   Genes: 645663.4.2199.peg or 645663.4.2263.peg

46. L-Dopa/Dopamine antiport via Na+ and proton
   L-dopa [extracellular space] + Dopamine [cytosol] + H+ [cytosol] + Sodium [extracellular space] <-> L-dopa [cytosol] + Dopamine [extracellular space] + H+ [extracellular space] + Sodium [cytosol]
   Genes: 645663.4.2264.peg

47. Deoxyribose transport via ABC system
   ATP [cytosol] + 2-deoxy-D-ribose [extracellular space] + H2O [cytosol] -> ADP [cytosol] + 2-deoxy-D-ribose [cytosol] + H+ [cytosol] + phosphate [cytosol]
   Genes: unknown genes and EFME1039_RS05635 and unknown gene

48. d_Serine transport via proton symport
   H+ [extracellular space] + D-serine [extracellular space] <-> H+ [cytosol] + D-serine [cytosol]
   Genes: EFME1039_RS14370 or EFME1039_RS13815

49. D-Lactate Transport via Proton Symport
   H+ [extracellular space] + D-lactate [extracellular space] <-> H+ [cytosol] + D-lactate [cytosol]

50. ethanol reversible transport via proton symport
   Ethanol [extracellular space] + H+ [extracellular space] <-> Ethanol [cytosol] + H+ [cytosol]

51. iron (II) transport via ABC system
   ATP [cytosol] + Fe2+ [extracellular space] + H2O [cytosol] -> ADP [cytosol] + Fe2+ [cytosol] + H+ [cytosol] + phosphate [cytosol]
   Genes: WP_002319009.1 or EFME1039_RS10050

52. iron (III) transport via ABC system, EC 3.6.3.30
   ATP [cytosol] + Fe3+ [extracellular space] + H2O [cytosol] -> ADP [cytosol] + Fe3+ [cytosol] + H+ [cytosol] + phosphate [cytosol]

53. Ferrichrome transport via ABC module
   ATP [cytosol] + Ferrichrome [extracellular space] + H2O [cytosol] -> ADP [cytosol] + Ferrichrome [cytosol] + H+ [cytosol] + phosphate [cytosol]
   Genes: EFME1039_RS13645 and EFME1039_RS13640 and EFME1039_RS13630

54. formate transport in via proton symport
   Formate [extracellular space] + H+ [extracellular space] <-> Formate [cytosol] + H+ [cytosol]
   Genes: EFME1039_RS13725

55. D-fructose transport via PEP:Pyr PTS
   D-Fructose [extracellular space] + Phosphoenolpyruvate [cytosol] -> D-Fructose 1-phosphate [cytosol] + Pyruvate [cytosol]
   Genes: (EFME1039_RS14990 or EFME1039_RS15555 or EFME1039_RS15560) and unknown gene and (EFME1039_RS15560 or EFME1039_RS11210 or EFME1039_RS14990) and EFME1039_RS12950 and (EFME1039_RS15560 or EFME1039_RS14990)

56. Transport of D-Fructose via Uniport
   D-Fructose [extracellular space] <-> D-Fructose [cytosol]

57. Galactitol transport via PEP:Pyr PTS
   galactitol [extracellular space] + Phosphoenolpyruvate [cytosol] -> Galactitol 1-phosphate [cytosol] + Pyruvate [cytosol]
   Genes: unknown genes and EFME1039_RS12950 and unknown gene

58. D-galactose transport via ABC system, EC 3.6.3.17
   ATP [cytosol] + D-Galactose [extracellular space] + H2O [cytosol] -> ADP [cytosol] + D-Galactose [cytosol] + H+ [cytosol] + phosphate [cytosol]

59. Galactose Transport (Uniport)
   D-Galactose [extracellular space] <-> D-Galactose [cytosol]

60. D-glucosamine transport via PEP:Pyr PTS
   D-Glucosamine [extracellular space] + Phosphoenolpyruvate [cytosol] -> D-Glucosamine 6-phosphate [cytosol] + Pyruvate [cytosol]
   Genes: EFME1039_RS12950 and unknown gene

61. gbbtn[c] ABC transport
   ATP [cytosol] + gamma-butyrobetaine [extracellular space] + H2O [cytosol] -> ADP [cytosol] + gamma-butyrobetaine [cytosol] + H+ [cytosol] + phosphate [cytosol]
   Genes: EFME1039_RS10070 and EFME1039_RS10065 and EFME1039_RS10070

62. D-glucose transport via ABC system, EC 3.6.3.17
   ATP [cytosol] + D-glucose [extracellular space] + H2O [cytosol] -> ADP [cytosol] + D-glucose [cytosol] + H+ [cytosol] + phosphate [cytosol]
   Genes: (EFME1039_RS15225 and EFME1039_RS15230 and EFME1039_RS15220) or EFME1039_RS10085

63. D-glucose transport via PEP:Pyr PTS
   D-glucose [extracellular space] + Phosphoenolpyruvate [cytosol] -> D-Glucose 6-phosphate [cytosol] + Pyruvate [cytosol]
   Genes: (EFME1039_RS12950 and unknown genes or (EFME1039_RS14700 and EFME1039_RS14700)

64. L-glutamine transport via ABC system, EC 3.6.3.21
   ATP [cytosol] + L-glutamine [extracellular space] + H2O [cytosol] -> ADP [cytosol] + L-glutamine [cytosol] + H+ [cytosol] + phosphate [cytosol]
   Genes: unknown genes and EFME1039_RS10245

65. 4-aminobutyrate/glutamate antiport
   4-Aminobutanoate [cytosol] + L-glutamate [extracellular space] <-> 4-Aminobutanoate [extracellular space] + L-glutamate [cytosol]
   Genes: EFME1039_RS04500

66. Glycyl-L-asparagine transport via ABC system
   ATP [cytosol] + Glycyl-L-asparagine [extracellular space] + H2O [cytosol] -> ADP [cytosol] + Glycyl-L-asparagine [cytosol] + H+ [cytosol] + phosphate [cytosol]
   Genes: (EFME1039_RS13580 or EFME1039_RS15645) or (EFME1039_RS15635 or EFME1039_RS13590) or (EFME1039_RS13575 or EFME1039_RS15640) or (EFME1039_RS15620 or EFME1039_RS13595)

67. Glycyl-L-aspartate transport via ABC system
   ATP [cytosol] + Glycyl-L-aspartate [extracellular space] + H2O [cytosol] -> ADP [cytosol] + Glycyl-L-aspartate [cytosol] + H+ [cytosol] + phosphate [cytosol]
   Genes: (EFME1039_RS15645 or EFME1039_RS13580) or (EFME1039_RS13590 or EFME1039_RS15635) or (EFME1039_RS15640 or EFME1039_RS13575) or (EFME1039_RS15620 or EFME1039_RS13595)

68. Glycine betaine transport via ABC system
   ATP [cytosol] + glycine betaine [extracellular space] + H2O [cytosol] -> ADP [cytosol] + glycine betaine [cytosol] + H+ [cytosol] + phosphate [cytosol]
   Genes: (EFME1039_RS10070 and EFME1039_RS10070 and EFME1039_RS10065) or EFME1039_RS13500 or EFME1039_RS13495 or EFME1039_RS10065

69. Gly-Cys ABC transporter
   ATP [cytosol] + Gly-Cys [extracellular space] + H2O [cytosol] -> ADP [cytosol] + Gly-Cys [cytosol] + H+ [cytosol] + phosphate [cytosol]
   Genes: (EFME1039_RS15645 or EFME1039_RS13580) or (EFME1039_RS13590 or EFME1039_RS15635) or (EFME1039_RS13575 or EFME1039_RS15640) or (EFME1039_RS13595 or EFME1039_RS15620)

70. Glycerol Transport via Channel
   Glycerol [cytosol] <-> Glycerol [extracellular space]
   Genes: EFME1039_RS13680 or EFME1039_RS14550

71. Glycyl-L-glutamine transport via ABC system
   ATP [cytosol] + Glycyl-L-glutamine [extracellular space] + H2O [cytosol] -> ADP [cytosol] + Glycyl-L-glutamine [cytosol] + H+ [cytosol] + phosphate [cytosol]
   Genes: (EFME1039_RS15645 or EFME1039_RS13580) or (EFME1039_RS13590 or EFME1039_RS15635) or (EFME1039_RS15640 or EFME1039_RS13575) or (EFME1039_RS15620 or EFME1039_RS13595)

72. Glycyl-L-glutamate transport via ABC system
   ATP [cytosol] + Glycyl-L-glutamate [extracellular space] + H2O [cytosol] -> ADP [cytosol] + Glycyl-L-glutamate [cytosol] + H+ [cytosol] + phosphate [cytosol]
   Genes: (EFME1039_RS13580 or EFME1039_RS15645) or (EFME1039_RS15635 or EFME1039_RS13590) or (EFME1039_RS13575 or EFME1039_RS15640) or (EFME1039_RS15620 or EFME1039_RS13595)

73. Transport of Glycylleucine by the Apical Pept1 Amino Acid Transporters
   Glycylleucine [extracellular space] + H+ [extracellular space] -> Glycylleucine [cytosol] + H+ [cytosol]
   Genes: (EFME1039_RS13580 or EFME1039_RS15645) or (EFME1039_RS13590 or EFME1039_RS15635) or (EFME1039_RS13575 or EFME1039_RS15640) or (EFME1039_RS15620 or EFME1039_RS13595)

74. Glycyl-L-methionine transport via ABC system
   ATP [cytosol] + Glycyl-L-methionine [extracellular space] + H2O [cytosol] -> ADP [cytosol] + Glycyl-L-methionine [cytosol] + H+ [cytosol] + phosphate [cytosol]
   Genes: (EFME1039_RS13580 or EFME1039_RS15645) or (EFME1039_RS13590 or EFME1039_RS15635) or (EFME1039_RS15640 or EFME1039_RS13575) or (EFME1039_RS13595 or EFME1039_RS15620)

75. Glycyl-L-phenylalanine transport via ABC system
   ATP [cytosol] + Glycylphenylalanine [extracellular space] + H2O [cytosol] -> ADP [cytosol] + Glycylphenylalanine [cytosol] + H+ [cytosol] + phosphate [cytosol]
   Genes: (EFME1039_RS13580 or EFME1039_RS15645) or (EFME1039_RS13590 or EFME1039_RS15635) or (EFME1039_RS15640 or EFME1039_RS13575) or (EFME1039_RS13595 or EFME1039_RS15620)

76. Glycyl-L-proline transport via ABC system
   ATP [cytosol] + Glycylproline [extracellular space] + H2O [cytosol] -> ADP [cytosol] + Glycylproline [cytosol] + H+ [cytosol] + phosphate [cytosol]
   Genes: (EFME1039_RS13580 or EFME1039_RS15645) or (EFME1039_RS13590 or EFME1039_RS15635) or (EFME1039_RS15640 or EFME1039_RS13575) or (EFME1039_RS15620 or EFME1039_RS13595)

77. Glycyl-L-tyrosine transport via ABC system
   ATP [cytosol] + Glycyl-L-tyrosine [extracellular space] + H2O [cytosol] -> ADP [cytosol] + Glycyl-L-tyrosine [cytosol] + H+ [cytosol] + phosphate [cytosol]
   Genes: (EFME1039_RS13580 or EFME1039_RS15645) or (EFME1039_RS15635 or EFME1039_RS13590) or (EFME1039_RS13575 or EFME1039_RS15640) or (EFME1039_RS15620 or EFME1039_RS13595)

78. Glycine Reversible Transport via Proton Symport
   Glycine [extracellular space] + H+ [extracellular space] <-> Glycine [cytosol] + H+ [cytosol]
   Genes: 645663.4.1370_7.peg or 645663.4.2080_7.peg or 645663.4.2200_7.peg

79. H2O Transport via Diffusion
   H2O [extracellular space] <-> H2O [cytosol]

80. Heme transport via ABC system, EC 3.6.3.41
   ATP [cytosol] + H2O [cytosol] + Protoheme [extracellular space] -> ADP [cytosol] + H+ [cytosol] + Protoheme [cytosol] + phosphate [cytosol]

81. Mercury (Hg+2) ABC transporter
   ATP [cytosol] + H2O [cytosol] + Hg2+ [cytosol] -> ADP [cytosol] + H+ [cytosol] + Hg2+ [extracellular space] + phosphate [cytosol]
   Genes: EFME1039_RS04980 or EFME1039_RS09130 or EFME1039_RS13090 or EFME1039_RS09105 or EFME1039_RS09100

82. Transport of L-Histidine by Y+ Transporter
   L-histidine [cytosol] <-> L-histidine [extracellular space]
   Genes: 645663.4.117_16.peg

83. Hydroxymethylpyrimidine transport via ABC
   4-Amino-5-hydroxymethyl-2-methylpyrimidine [extracellular space] + ATP [cytosol] + H2O [cytosol] -> 4-Amino-5-hydroxymethyl-2-methylpyrimidine [cytosol] + ADP [cytosol] + H+ [cytosol] + phosphate [cytosol]
   Genes: 645663.4.708.peg

84. Hypoxanthine Transport
   Hypoxanthine [extracellular space] <-> Hypoxanthine [cytosol]
   Genes: EFME1039_RS10800 or EFME1039_RS14505

85. L-isoleucine reversible transport via proton symport
   H+ [extracellular space] + L-isoleucine [extracellular space] <-> H+ [cytosol] + L-isoleucine [cytosol]
   Genes: EFME1039_RS11575 or EFME1039_RS13805

86. Transport of L-Isoleucine  via Sodium Symport
   L-isoleucine [extracellular space] + Sodium [extracellular space] -> L-isoleucine [cytosol] + Sodium [cytosol]
   Genes: 645663.4.2078_27.peg

87. Lactulose transport via proton symport
   H+ [extracellular space] + Lactulose [extracellular space] <-> H+ [cytosol] + Lactulose [cytosol]

88. lactose transport via ABC system (import)
   ATP [cytosol] + H2O [cytosol] + Lactose [extracellular space] -> ADP [cytosol] + H+ [cytosol] + Lactose [cytosol] + phosphate [cytosol]

89. L-leucine reversible transport via proton symport
   H+ [extracellular space] + L-leucine [extracellular space] <-> H+ [cytosol] + L-leucine [cytosol]
   Genes: EFME1039_RS11575 or EFME1039_RS13805

90. Transport of L-Leucine via Sodium Symport
   L-leucine [extracellular space] + Sodium [extracellular space] -> L-leucine [cytosol] + Sodium [cytosol]
   Genes: 645663.4.2078_27.peg

91. L-lysine reversible transport via proton symport
   H+ [extracellular space] + L-lysine [extracellular space] <-> H+ [cytosol] + L-lysine [cytosol]
   Genes: 645663.4.2081_28.peg or 645663.4.2082_23_24.peg or 645663.4.2082_23_24.peg

92. L-Lactate Reversible Transport via Proton Symport
   H+ [extracellular space] + L-lactate [extracellular space] <-> H+ [cytosol] + L-lactate [cytosol]

93. maltohexaose transport via ABC system
   ATP [cytosol] + H2O [cytosol] + Maltohexaose [extracellular space] -> ADP [cytosol] + H+ [cytosol] + Maltohexaose [cytosol] + phosphate [cytosol]
   Genes: EFME1039_RS04360 or (EFME1039_RS06755 or EFME1039_RS04355) or EFME1039_RS04365

94. Maltotriose transport via ABC system, EC 3.6.3
   ATP [cytosol] + H2O [cytosol] + maltotriose [extracellular space] -> ADP [cytosol] + H+ [cytosol] + maltotriose [cytosol] + phosphate [cytosol]
   Genes: EFME1039_RS04360 and (EFME1039_RS06755 or EFME1039_RS04355) and EFME1039_RS04365 and unknown gene

95. maltose transport via ABC system, EC 3.6.3.19
   ATP [cytosol] + H2O [cytosol] + Maltose [extracellular space] -> ADP [cytosol] + H+ [cytosol] + Maltose [cytosol] + phosphate [cytosol]
   Genes: (EFME1039_RS15220 and EFME1039_RS15230 and EFME1039_RS15225) or EFME1039_RS10085 or (EFME1039_RS04360 and (EFME1039_RS04355 or EFME1039_RS06755) and EFME1039_RS04365)

96. maltose transport via PEP:Pyr PTS
   Maltose [extracellular space] + Phosphoenolpyruvate [cytosol] -> Maltose 6-phosphate [cytosol] + Pyruvate [cytosol]
   Genes: unknown gene and EFME1039_RS14700 and EFME1039_RS14700 and EFME1039_RS12950

97. mannotriose transport via ABC transporter
   ATP [cytosol] + H2O [cytosol] + mannotriose (beta-1,4) [extracellular space] -> ADP [cytosol] + H+ [cytosol] + mannotriose (beta-1,4) [cytosol] + phosphate [cytosol]

98. mannose transport via ABC transporter
   ATP [cytosol] + H2O [cytosol] + D-Mannose [extracellular space] -> ADP [cytosol] + H+ [cytosol] + D-Mannose [cytosol] + phosphate [cytosol]

99. D-mannose transport via PEP:Pyr PTS
   D-Mannose [extracellular space] + Phosphoenolpyruvate [cytosol] -> D-Mannose 6-phosphate [cytosol] + Pyruvate [cytosol]
   Genes: (EFME1039_RS10135 or EFME1039_RS06185) or ((EFME1039_RS10120 or EFME1039_RS06175) and unknown gene and (EFME1039_RS10125 or EFME1039_RS06175 or EFME1039_RS06170) and (EFME1039_RS10130 or EFME1039_RS06180) and EFME1039_RS12950)

100. L-methionyl-L-alanine transport via ABC system
   ATP [cytosol] + H2O [cytosol] + L-methionyl-L-alanine [extracellular space] -> ADP [cytosol] + H+ [cytosol] + L-methionyl-L-alanine [cytosol] + phosphate [cytosol]
   Genes: (EFME1039_RS13580 or EFME1039_RS15645) or (EFME1039_RS15635 or EFME1039_RS13590) or (EFME1039_RS13575 or EFME1039_RS15640) or (EFME1039_RS15620 or EFME1039_RS13595)

101. D-methionine transport via ABC system
   ATP [cytosol] + H2O [cytosol] + D-Methionine [extracellular space] -> ADP [cytosol] + H+ [cytosol] + D-Methionine [cytosol] + phosphate [cytosol]
   Genes: unknown gene and (EFME1039_RS08995 or EFME1039_RS10500) and (WP_002319047.1 or WP_002318916.1 or EFME1039_RS10495 or EFME1039_RS09000)

102. L-methionine S-oxide transport via ABC system
   ATP [cytosol] + H2O [cytosol] + L-Methionine Sulfoxide [extracellular space] -> ADP [cytosol] + H+ [cytosol] + L-Methionine Sulfoxide [cytosol] + phosphate [cytosol]
   Genes: (EFME1039_RS10495 or EFME1039_RS09000 or WP_002318916.1 or WP_002319047.1) and (EFME1039_RS08995 or EFME1039_RS10500) and unknown gene

103. L-methionine R-oxide transport via ABC system
   ATP [cytosol] + H2O [cytosol] + L-methionine-R-sulfoxide [extracellular space] -> ADP [cytosol] + H+ [cytosol] + L-methionine-R-sulfoxide [cytosol] + phosphate [cytosol]
   Genes: (WP_002318916.1 or WP_002319047.1 or EFME1039_RS09000 or EFME1039_RS10495) and unknown gene and (EFME1039_RS08995 or EFME1039_RS10500)

104. L-methionine transport via ABC system
   ATP [cytosol] + H2O [cytosol] + L-methionine [extracellular space] -> ADP [cytosol] + H+ [cytosol] + L-methionine [cytosol] + phosphate [cytosol]
   Genes: 645663.4.1096_23.peg or 645663.4.1097_24.peg or 645663.4.1098_25.peg or 645663.4.1374_25.peg or 645663.4.1375_24.peg or 645663.4.1376_23.peg or 645663.4.414_23.peg or 645663.4.896_23.peg

105. Menaquinone Secretion/ Uptake (Menaquinone 8)
   Menaquinone 8 [cytosol] <-> Menaquinone 8 [extracellular space]

106. mannitol transport via PEP:Pyr PTS
   D-Mannitol [extracellular space] + Phosphoenolpyruvate [cytosol] -> D-Mannitol 1-phosphate [cytosol] + Pyruvate [cytosol]
   Genes: unknown gene and (EFME1039_RS06885 or EFME1039_RS14445 or EFME1039_RS06905) and EFME1039_RS12950 and (EFME1039_RS06875 or EFME1039_RS06900) and (EFME1039_RS06900 or EFME1039_RS06875)

107. manganese transport via ABC system, EC 3.6.3.35
   ATP [cytosol] + H2O [cytosol] + Mn2+ [extracellular space] -> ADP [cytosol] + H+ [cytosol] + Mn2+ [cytosol] + phosphate [cytosol]
   Genes: EFME1039_RS04170 and EFME1039_RS04165 and unknown gene and EFME1039_RS04175

108. manganese transport in via proton symport
   H+ [extracellular space] + Mn2+ [extracellular space] -> H+ [cytosol] + Mn2+ [cytosol]
   Genes: EFME1039_RS11655

109. Menaquinone 7 secretion
   Menaquinone 7 [cytosol] -> Menaquinone 7 [extracellular space]

110. Nicotinic acid transport in via ABC transporter
   ATP [cytosol] + H2O [cytosol] + Nicotinate [extracellular space] -> ADP [cytosol] + H+ [cytosol] + Nicotinate [cytosol] + phosphate [cytosol]
   Genes: 645663.4.1292.peg

111. Sodium Proton Antiporter (H:Na Is 1:1)
   H+ [extracellular space] + Sodium [cytosol] <-> H+ [cytosol] + Sodium [extracellular space]
   Genes: (EFME1039_RS13295 or EFME1039_RS04445) or ((EFME1039_RS13295 or EFME1039_RS04445) and (nhaC [WP_002286385.1] or WP_002293307.1))

112. Transport of Ammonium ion, EC 3.2.1.18
   Ammonium [extracellular space] <-> Ammonium [cytosol]

113. O2 transport in via diffusion
   O2 [extracellular space] -> O2 [cytosol]

114. Lead (Pb+2) ABC transporter
   ATP [cytosol] + H2O [cytosol] + Lead [cytosol] -> ADP [cytosol] + H+ [cytosol] + Lead [extracellular space] + phosphate [cytosol]
   Genes: EFME1039_RS09105 or EFME1039_RS09100 or EFME1039_RS04980 or EFME1039_RS09130 or EFME1039_RS13090

115. phosphate transport via ABC system, EC 3.6.3.27
   ATP [cytosol] + H2O [cytosol] + phosphate [extracellular space] -> ADP [cytosol] + H+ [cytosol] + 2 phosphate [cytosol]
   Genes: (EFME1039_RS11750 or EFME1039_RS11755) and EFME1039_RS11765 and EFME1039_RS11760 and (EFME1039_RS11770 or EFME1039_RS12115)

116. Pantothenate transport via ECF transporter
   ATP [cytosol] + H2O [cytosol] + (R)-Pantothenate [extracellular space] -> ADP [cytosol] + H+ [cytosol] + phosphate [cytosol] + (R)-Pantothenate [cytosol]
   Genes: 645663.4.1277.peg or 645663.4.815.peg

117. L-proline transport via ABC system
   ATP [cytosol] + H2O [cytosol] + L-proline [extracellular space] -> ADP [cytosol] + H+ [cytosol] + phosphate [cytosol] + L-proline [cytosol]
   Genes: EFME1039_RS13500 or EFME1039_RS13495

118. Putrescine-ABC transport, EC 3.6.3.31
   ATP [cytosol] + H2O [cytosol] + Putrescine [extracellular space] -> ADP [cytosol] + H+ [cytosol] + phosphate [cytosol] + Putrescine [cytosol]
   Genes: unknown gene and EFME1039_RS09965 and EFME1039_RS09970 and unknown gene and EFME1039_RS09980 and unknown gene and EFME1039_RS09975

119. Ubiquinone-8 uptake via ABC transporter
   ATP [cytosol] + H2O [cytosol] + Ubiquinone-8 [extracellular space] -> ADP [cytosol] + H+ [cytosol] + phosphate [cytosol] + Ubiquinone-8 [cytosol]

120. riboflavin transport in via proton symport reversible
   H+ [extracellular space] + Riboflavin [extracellular space] <-> H+ [cytosol] + Riboflavin [cytosol]
   Genes: EFME1039_RS13195

121. Riboflavin Transport (ATP Dependent)
   ATP [cytosol] + H2O [cytosol] + Riboflavin [extracellular space] -> ADP [cytosol] + H+ [cytosol] + phosphate [cytosol] + Riboflavin [cytosol]
   Genes: 645663.4.1953.peg

122. salicin transport via PEP:Pyr PTS
   Phosphoenolpyruvate [cytosol] + Salicin [extracellular space] -> Pyruvate [cytosol] + Salicin 6-phosphate [cytosol]
   Genes: (EFME1039_RS07135 or EFME1039_RS11630 or EFME1039_RS07335) and unknown gene and (EFME1039_RS07135 or EFME1039_RS07335 or EFME1039_RS11630) and (EFME1039_RS07135 or EFME1039_RS07335 or EFME1039_RS11630) and EFME1039_RS12950

123. D sorbitol transport via PEPPyr PTS
   Phosphoenolpyruvate [cytosol] + D-glucitol [extracellular space] -> Pyruvate [cytosol] + D-Sorbitol 6-phosphate [cytosol]
   Genes: EFME1039_RS12330 and EFME1039_RS12950 and EFME1039_RS12335 and (EFME1039_RS06825 or EFME1039_RS12340) and unknown gene

124. L-serine reversible transport via proton symport
   H+ [extracellular space] + L-serine [extracellular space] <-> H+ [cytosol] + L-serine [cytosol]
   Genes: EFME1039_RS14370 or EFME1039_RS13815

125. Siroheme transport via ABC system
   ATP [cytosol] + H2O [cytosol] + Siroheme [extracellular space] -> ADP [cytosol] + H+ [cytosol] + phosphate [cytosol] + Siroheme [cytosol]

126. sulfate transport in via proton symport
   H+ [extracellular space] + sulfate [extracellular space] <-> H+ [cytosol] + sulfate [cytosol]
   Genes: EFME1039_RS03665

127. spermidine transport via ABC system, EC 3.6.3.31
   ATP [cytosol] + H2O [cytosol] + Spermidine [extracellular space] -> ADP [cytosol] + H+ [cytosol] + phosphate [cytosol] + Spermidine [cytosol]
   Genes: EFME1039_RS09970 and unknown gene and EFME1039_RS09980 and EFME1039_RS09975 and unknown genes and EFME1039_RS09965

128. stachyose transport via ABC system (import)
   ATP [cytosol] + H2O [cytosol] + Stachyose [extracellular space] -> ADP [cytosol] + H+ [cytosol] + phosphate [cytosol] + Stachyose [cytosol]

129. succinate transport via proton symport
   H+ [extracellular space] + Succinate [extracellular space] <-> H+ [cytosol] + Succinate [cytosol]

130. sucrose transport via PEP:Pyr PTS, EC 2.7.1.69
   Phosphoenolpyruvate [cytosol] + Sucrose [extracellular space] -> Pyruvate [cytosol] + Sucrose 6-phosphate [cytosol]
   Genes: unknown gene and (EFME1039_RS10435 or EFME1039_RS12385) and (EFME1039_RS10435 or EFME1039_RS12385) and EFME1039_RS12950

131. thiamine transport via ABC system
   ATP [cytosol] + H2O [cytosol] + Thiamin [extracellular space] -> ADP [cytosol] + H+ [cytosol] + phosphate [cytosol] + Thiamin [cytosol]
   Genes: 645663.4.2016_24.peg or 645663.4.2017_23.peg or 645663.4.2018_23.peg or 645663.4.2019_25.peg or 645663.4.2020_25.peg

132. L-threonine reversible transport via proton symport
   H+ [extracellular space] + L-threonine [extracellular space] <-> H+ [cytosol] + L-threonine [cytosol]

133. trehalose transport via PEP:Pyr PTS, EC 2.7.1.69
   Phosphoenolpyruvate [cytosol] + Trehalose [extracellular space] -> Pyruvate [cytosol] + alpha,alpha-Trehalose 6-phosphate [cytosol]
   Genes: unknown gene and EFME1039_RS13765 and EFME1039_RS12950 and EFME1039_RS13765

134. L-tryptophan reversible transport via proton symport
   H+ [extracellular space] + L-tryptophan [extracellular space] <-> H+ [cytosol] + L-tryptophan [cytosol]

135. Tyramine transport in via proton symport reversible
   H+ [extracellular space] + Tyramine [extracellular space] <-> H+ [cytosol] + Tyramine [cytosol]

136. L-tyrosine reversible transport via proton symport
   H+ [extracellular space] + L-tyrosine [extracellular space] <-> H+ [cytosol] + L-tyrosine [cytosol]
   Genes: 645663.4.2199.peg or 645663.4.2263.peg

137. uracil transport in via proton symport
   H+ [extracellular space] + uracil [extracellular space] -> H+ [cytosol] + uracil [cytosol]
   Genes: EFME1039_RS07670

138. L-valine reversible transport via proton symport
   H+ [extracellular space] + L-valine [extracellular space] <-> H+ [cytosol] + L-valine [cytosol]
   Genes: EFME1039_RS13805 or EFME1039_RS11575

139. L-Valine Transport in via Sodium Symport
   Sodium [extracellular space] + L-valine [extracellular space] -> Sodium [cytosol] + L-valine [cytosol]
   Genes: 645663.4.2078_27.peg

140. xanthine transport in via proton symport
   H+ [extracellular space] + Xanthine [extracellular space] -> H+ [cytosol] + Xanthine [cytosol]
   Genes: 645663.4.226.peg

141. Major Facilitator(MFS) TCDB:2.A.1.14.6
   Chloride [extracellular space] <-> Chloride [cytosol]
   Genes: EFME1039_RS09205

142. 7-Aminoclonazepam transport, reversible, hypothetical reaction
   7-Aminoclonazepam [extracellular space] <-> 7-Aminoclonazepam [cytosol]

143. 7-Amino Nitrozepam transport, reversible, hypothetical reaction
   7-Amino Nitrozepam [extracellular space] <-> 7-Amino Nitrozepam [cytosol]

144. Chloramphenicol transport, reversible, hypothetical reaction
   Chloramphenicol [extracellular space] <-> Chloramphenicol [cytosol]

145. Clonazepam transport, reversible, hypothetical reaction
   Clonazepam [extracellular space] <-> Clonazepam [cytosol]

146. Nitrosochloramphenicol transport, reversible, hypothetical reaction
   Nitrosochloramphenicol [extracellular space] <-> Nitrosochloramphenicol [cytosol]

147. Nitrazepam transport, reversible, hypothetical reaction
   Nitrazepam, Benzalin, Neozepam [extracellular space] <-> Nitrazepam, Benzalin, Neozepam [cytosol]

148. Copper transport via ABC system, EC 3.6.3.4
   ATP [cytosol] + Cu2+ [extracellular space] + H2O [cytosol] -> ADP [cytosol] + Cu2+ [cytosol] + H+ [cytosol] + phosphate [cytosol]
   Genes: WP_002318933.1 or EFME1039_RS09105 or EFME1039_RS09100 or EFME1039_RS04980 or EFME1039_RS09130 or EFME1039_RS12715 or EFME1039_RS13090

149. Copper export via ATPase, EC 3.6.3, 3.6.3.4
   ATP [cytosol] + Cu2+ [cytosol] + H2O [cytosol] -> ADP [cytosol] + Cu2+ [extracellular space] + H+ [cytosol] + phosphate [cytosol]
   Genes: EFME1039_RS13090 or EFME1039_RS09130 or EFME1039_RS04980 or EFME1039_RS12715 or EFME1039_RS09100 or EFME1039_RS09105 or WP_002318933.1

150. Folate Transport by ABCa11
   ATP [cytosol] + Folate [cytosol] + H2O [cytosol] -> ADP [cytosol] + Folate [extracellular space] + H+ [cytosol] + phosphate [cytosol]
   Genes: 645663.4.1207_27.peg or 645663.4.1208_27.peg or 645663.4.1209_26.peg or 645663.4.1295_25.peg or 645663.4.1984_25.peg

151. Folate Transport via Proton Symport
   Folate [extracellular space] + H+ [extracellular space] <-> Folate [cytosol] + H+ [cytosol]

152. magnesium transport via ABC system, EC 3.6.3.2
   ATP [cytosol] + H2O [cytosol] + magnesium [extracellular space] -> ADP [cytosol] + H+ [cytosol] + magnesium [cytosol] + phosphate [cytosol]

153. magnesium transport in/out via permease (no H+)
   magnesium [cytosol] <-> magnesium [extracellular space]
   Genes: (mgtE [WP_002294561.1] or E6A31_RS03450 [WP_002286649.1] or WP_002318987.1 or WP_002319478.1) or EFME1039_RS06255

154. D-ribose transport out via ABC system
   ATP [cytosol] + H2O [cytosol] + D-ribose [cytosol] -> ADP [cytosol] + H+ [cytosol] + phosphate [cytosol] + D-ribose [extracellular space]
   Genes: unknown genes and EFME1039_RS05635 and unknown gene

155. D-ribose transport via ABC system, EC 3.6.3.17
   ATP [cytosol] + H2O [cytosol] + D-ribose [extracellular space] -> ADP [cytosol] + H+ [cytosol] + phosphate [cytosol] + D-ribose [cytosol]
   Genes: unknown gene and EFME1039_RS05635 and unknown genes

Genes: EFME1039_RS08255, EFME1039_RS12950, 645663.4.1834_58.peg, EFME1039_RS15645, EFME1039_RS13580, EFME1039_RS13590, EFME1039_RS15635, EFME1039_RS13575, EFME1039_RS15640, EFME1039_RS13595, EFME1039_RS15620, 645663.4.1370.peg, 645663.4.2080.peg, 645663.4.2200.peg, EFME1039_RS11630, EFME1039_RS07335, EFME1039_RS07135, EFME1039_RS15225, EFME1039_RS15220, EFME1039_RS15230, EFME1039_RS10085, EFME1039_RS04825, EFME1039_RS04830, EFME1039_RS10070, EFME1039_RS10065, 645663.4.2060_16.peg, EFME1039_RS09100, EFME1039_RS09105, EFME1039_RS04980, EFME1039_RS09130, EFME1039_RS13090, EFME1039_RS06625, EFME1039_RS06385, EFME1039_RS12260, EFME1039_RS15170, EFME1039_RS14305, EFME1039_RS14310, EFME1039_RS14290, EFME1039_RS09370, EFME1039_RS08220, EFME1039_RS12020, EFME1039_RS12255, EFME1039_RS06390, EFME1039_RS15180, EFME1039_RS05505, EFME1039_RS15160, EFME1039_RS12250, EFME1039_RS14300, EFME1039_RS06380, EFME1039_RS11815, EFME1039_RS14005, EFME1039_RS14010, EFME1039_RS14020, EFME1039_RS14015, EFME1039_RS06935, EFME1039_RS06255, WP_002318933.1, EFME1039_RS12715, EFME1039_RS13815, EFME1039_RS14370, 645663.4.2199.peg, 645663.4.2263.peg, 645663.4.2264.peg, EFME1039_RS05635, WP_002319009.1, EFME1039_RS10050, EFME1039_RS13645, EFME1039_RS13640, EFME1039_RS13630, 645663.4.1207_27.peg, 645663.4.1208_27.peg, 645663.4.1209_26.peg, 645663.4.1295_25.peg, 645663.4.1984_25.peg, EFME1039_RS13725, EFME1039_RS14990, EFME1039_RS15555, EFME1039_RS15560, EFME1039_RS11210, EFME1039_RS14700, EFME1039_RS10245, EFME1039_RS04500, EFME1039_RS13500, EFME1039_RS13495, EFME1039_RS13680, EFME1039_RS14550, 645663.4.1370_7.peg, 645663.4.2080_7.peg, 645663.4.2200_7.peg, 645663.4.117_16.peg, 645663.4.708.peg, EFME1039_RS10800, EFME1039_RS14505, EFME1039_RS11575, EFME1039_RS13805, 645663.4.2078_27.peg, EFME1039_RS05900, EFME1039_RS06925, EFME1039_RS06605, WP_002339643.1, 645663.4.2081_28.peg, 645663.4.2082_23_24.peg, EFME1039_RS04360, EFME1039_RS06755, EFME1039_RS04355, EFME1039_RS04365, EFME1039_RS10135, EFME1039_RS06185, EFME1039_RS10120, EFME1039_RS06175, EFME1039_RS10125, EFME1039_RS06170, EFME1039_RS10130, EFME1039_RS06180, EFME1039_RS08995, EFME1039_RS10500, WP_002319047.1, WP_002318916.1, EFME1039_RS10495, EFME1039_RS09000, 645663.4.1096_23.peg, 645663.4.1097_24.peg, 645663.4.1098_25.peg, 645663.4.1374_25.peg, 645663.4.1375_24.peg, 645663.4.1376_23.peg, 645663.4.414_23.peg, 645663.4.896_23.peg, mgtE, E6A31_RS03450, WP_002318987.1, WP_002319478.1, EFME1039_RS06885, EFME1039_RS14445, EFME1039_RS06905, EFME1039_RS06875, EFME1039_RS06900, EFME1039_RS04170, EFME1039_RS04165, EFME1039_RS04175, EFME1039_RS11655, 645663.4.1292.peg, EFME1039_RS13295, EFME1039_RS04445, nhaC, WP_002293307.1, EFME1039_RS11750, EFME1039_RS11755, EFME1039_RS11765, EFME1039_RS11760, EFME1039_RS11770, EFME1039_RS12115, 645663.4.1277.peg, 645663.4.815.peg, EFME1039_RS09965, EFME1039_RS09970, EFME1039_RS09980, EFME1039_RS09975, EFME1039_RS13195, 645663.4.1953.peg, EFME1039_RS12330, EFME1039_RS12335, EFME1039_RS06825, EFME1039_RS12340, EFME1039_RS03665, EFME1039_RS10435, EFME1039_RS12385, 645663.4.2016_24.peg, 645663.4.2017_23.peg, 645663.4.2018_23.peg, 645663.4.2019_25.peg, 645663.4.2020_25.peg, EFME1039_RS13765, EFME1039_RS07670, 645663.4.226.peg, EFME1039_RS08450, EFME1039_RS08460, EFME1039_RS08455, 645663.4.1082.peg, 645663.4.1359.peg, 645663.4.1954.peg, EFME1039_RS09205

Subsystem: Transport, extracellular